De Novo Triacylglycerol Biosynthesis TG(i-24:0/i-24:0/i-12:0) (SMP0111839, PW112882)

Organism: Bos taurus
Category: Metabolic

Description:
A triglyceride (TG, triacylglycerol, TAG, or triacylglyceride) is an ester derived from glycerol and three fatty acids. Triglycerides are the main constituents of body fat in humans and other animals, as well as vegetable fat. They are also present in the blood to enable the bidirectional transference of adipose fat and blood glucose from the liver, and are a major component of human skin oils (Wikipedia). De novo biosynthesis of triglycerides is also known as the phosphatidic acid pathway, and it is mainly associated with the liver and adipose tissue. All membrane-localized enzymes are coloured dark green in the image. First, dihydroxyacetone phosphate (or glycerone phosphate) from glycolysis is used by the cytosolic enzyme glycerol-3-phosphate dehydrogenase [NAD(+)] to synthesize sn-glycerol 3-phosphate. Second, the mitochondrial outer membrane enzyme glycerol-3-phosphate acyltransferase esterifies an acyl-group to the sn-1 position of sn-glycerol 3-phosphate to form 1-acyl-sn-glycerol 3-phosphate (lysophosphatidic acid or LPA). The next three steps are localized to the endoplasmic reticulum membrane. The enzyme 1-acyl-sn-glycerol-3-phosphate acyltransferase converts LPA into phosphatidic acid (1,2-diacyl-sn-glycerol 3-phosphate) by esterifying an acyl-group to the sn-2 position of the glycerol backbone. Next, magnesium-dependent phosphatidate phosphatase catalyzes the conversion of phosphatidic acid into diacylglycerol. Last, the enzyme diacylglycerol O-acyltransferase synthesizes triacylglycerol from diacylglycerol and a fatty acyl-CoA.

Steps:
1. NADH + Dihydroxyacetone phosphate + Hydrogen Ion => NAD + Glycerol 3-phosphate; catalyst: Glycerol-3-phosphate dehydrogenase [NAD(+)], cytoplasmic (GPD1)
2. Isotetracosanoyl-CoA + Glycerol 3-phosphate => Coenzyme A + LPA(i-24:0/0:0); catalyst: Dihydroxyacetone phosphate acyltransferase (GNPAT)
3. Transport: LPA(i-24:0/0:0) [Mitochondrial Outer Membrane] => LPA(i-24:0/0:0) [Endoplasmic Reticulum Membrane]
4. Isotetracosanoyl-CoA + LPA(i-24:0/0:0) => Coenzyme A + PA(i-24:0/i-24:0); catalyst: 1-acyl-sn-glycerol-3-phosphate acyltransferase alpha (AGPAT1)
5. Water + PA(i-24:0/i-24:0) => Phosphate + DG(i-24:0/i-24:0/0:0); catalyst: Lipin 1 (LPIN1)
6. Isododecanoyl-CoA + DG(i-24:0/i-24:0/0:0) => Coenzyme A + TG(i-24:0/i-24:0/i-12:0); catalyst: Diacylglycerol O-acyltransferase 1 (DGAT1)

Linked pathways:
Glycolysis via Dihydroxyacetone phosphate

Proteins:
Glycerol-3-phosphate dehydrogenase [NAD(+)], cytoplasmic (GPD1, Q5EA88); Dihydroxyacetone phosphate acyltransferase (GNPAT, A4IF87); Lipin 1 (LPIN1, E1BPE8); Diacylglycerol O-acyltransferase 1 (DGAT1, Q8MK44); 1-acyl-sn-glycerol-3-phosphate acyltransferase alpha (AGPAT1, Q95JH2)

Metabolites:
Coenzyme A; DG(i-24:0/i-24:0/0:0); Dihydroxyacetone phosphate; Glycerol 3-phosphate; Hydrogen Ion; Isododecanoyl-CoA; Isotetracosanoyl-CoA; LPA(i-24:0/0:0); NAD; NADH; PA(i-24:0/i-24:0); Phosphate; TG(i-24:0/i-24:0/i-12:0); Water